1284686.3 (emmamglass/ProbioticsAndWomensHealth): Purine metabolism
Organism: Anaerococcus lactolyticus S7-1-13
63 reactions and 65 genes.
The model file names no subsystems; reactions are grouped by the subsystem or pathway that their identifiers have in BiGG, VMH, KEGG or MetaCyc, so a group may be only a fragment of its pathway.
Identifiers like apr:Apre_0779 are KEGG genes, often of other species, which seem to stand in for this genome's matching genes.

1. Adenylate Cyclase, Nucleus, EC 4.6.1.1
   ATP => cAMP + PPi + H+  (cytosol)
   Genes: apr:Apre_0779 or bof:FQV39_14950 or ter:Tery_3412 or mtun:MTUNDRAET4_3141 or lfs:HFV01_26090 or len:LEP3755_10520 or lfs:HFV01_24045 or aba:Acid345_2395 or sulr:B649_05835 or spkc:KC8_06955

2. Adenosine 3',5'-Phosphate 5'-Nucleotidohydrolase, Nucleus, EC 3.1.4.17, 3.1.4.53
   H2O + cAMP => AMP + H+  (cytosol)
   Genes: fsy:FsymDg_3445 or hae:halTADL_2264 or ccoh:SAMEA4530647_0482

3. Guanylate Cyclase, Nucleus, EC 4.6.1.1, 4.6.1.2
   GTP => cGMP + PPi + H+  (cytosol)
   Genes: apr:Apre_0779 or bof:FQV39_14950 or ter:Tery_3412 or mtun:MTUNDRAET4_3141 or lfs:HFV01_26090 or len:LEP3755_10520 or lfs:HFV01_24045 or aba:Acid345_2395 or sulr:B649_05835 or spkc:KC8_06955

4. 5'-Nucleotidase, EC 3.1.3.5
   H2O + AMP => Adenosine + Phosphate  (cytosol)
   Genes: bsm:BSM4216_1279 or mdv:C5Q96_06450 or bih:BIP78_1623

5. Purine Nucleoside Phosphorylase, EC 2.4.2.1
   Phosphate + Adenosine <=> Adenine + Ribose 1-phosphate  (cytosol)
   Genes: apr:Apre_0971 or ols:Olsu_1422

6. ADENPRIBOSYLTRAN-RXN, EC 2.4.2.7, 2.4.2.8
   Adenine + PRPP => PPi + AMP + H+  (cytosol)
   Genes: apr:Apre_1004 or syf:Synpcc7942_2454 or fki:FK004_08565 or apr:Apre_0623

7. Deoxyadenosine:orthophosphate ribosyltransferase, EC 2.4.2.1
   Adenine + deoxyribose-1-phosphate => Phosphate + Deoxyadenosine  (cytosol)
   Genes: apr:Apre_0971 or ols:Olsu_1422

8. Inosine:Phosphate Alpha-D-Ribosyltransferase, EC 2.4.2.1, 2.4.2.15
   HYXN + Ribose 1-phosphate => Phosphate + Inosine  (cytosol)
   Genes: apr:Apre_0971 or ols:Olsu_1422

9. 5'-AMP nucleotidase, EC 3.1.3.5, 3.1.3.99
   IMP + H2O <=> Inosine + Phosphate  (cytosol)
   Genes: bsm:BSM4216_1279 or mdv:C5Q96_06450 or bih:BIP78_1623

10. Xanthosine:Orthophosphate Ribosyltransferase, EC 2.4.2.-, 2.4.2.1
   XAN + Ribose 1-phosphate => Phosphate + Xanthosine  (cytosol)
   Genes: apr:Apre_0971 or ols:Olsu_1422

11. Purine Nucleoside Phosphorylase, EC 2.4.2.1, 2.4.2.15
   Guanine + Ribose 1-phosphate => Phosphate + Guanosine  (cytosol)
   Genes: apr:Apre_0971 or ols:Olsu_1422

12. 5'-AMP nucleotidase, EC 3.1.3.5
   GMP + H2O <=> Guanosine + Phosphate  (cytosol)
   Genes: bsm:BSM4216_1279 or mdv:C5Q96_06450 or bih:BIP78_1623

13. 2'-Deoxyadenosine 5'-monophosphate phosphohydrolase, EC 3.1.3.5
   dAMP + H2O => Deoxyadenosine + Phosphate  (cytosol)
   Genes: bsm:BSM4216_1279 or mdv:C5Q96_06450 or bih:BIP78_1623

14. APS:ATP adenylyltransferase, EC 2.7.7.53
   APS + ATP => Sulfate + AppppA + H+  (cytosol)
   Genes: pho:PH1001

15. ADP:ATP adenylyltransferase, EC 2.7.7.53
   ATP + ADP => Phosphate + H+ + AppppA  (cytosol)
   Genes: pho:PH1001

16. GTP:pyruvate 2-O-phosphotransferase, EC 2.7.1.40
   GDP + Phosphoenolpyruvate + H+ <=> Pyruvate + GTP  (cytosol)
   Genes: apr:Apre_0677

17. dATP:pyruvate O2-phosphotransferase, EC 2.7.1.40
   Phosphoenolpyruvate + H+ + dGDP <=> Pyruvate + dGTP  (cytosol)
   Genes: apr:Apre_0677

18. dATP:pyruvate 2-O-phosphotransferase, EC 2.7.1.40
   Phosphoenolpyruvate + H+ + dADP <=> Pyruvate + dATP  (cytosol)
   Genes: apr:Apre_0677

19. 2'-Deoxyguanosine 5'-triphosphate diphosphohydrolase, EC 3.6.1.-, 3.6.1.19
   H2O + dGTP => PPi + 2 H+ + dGMP  (cytosol)
   Genes: hadh:FRZ61_49710 or apr:Apre_0898

20. 2'-Deoxyguanosine 5'-monophosphate phosphohydrolase, EC 3.1.3.5
   dGMP + H2O => Deoxyguanosine + Phosphate  (cytosol)
   Genes: bsm:BSM4216_1279 or mdv:C5Q96_06450 or bih:BIP78_1623

21. Dgmp Phosphotransferase, EC 2.7.4.12, 2.7.4.8
   ATP + H+ + dGMP <=> ADP + dGDP  (cytosol)
   Genes: apr:Apre_0962

22. 2'-Deoxyguanosine 5'-diphosphate:oxidized-thioredoxin, EC 1.17.4.1
   GDP + trdrd <=> H2O + dGDP + trdox  (cytosol)
   Genes: pbq:C3V37_05905 or apr:Apre_1696 or apr:Apre_1700

23. 2'-Deoxyadenosine 5'-diphosphate:oxidized-thioredoxin, EC 1.17.4.1
   ADP + trdrd <=> H2O + dADP + trdox  (cytosol)
   Genes: pbq:C3V37_05905 or apr:Apre_1696 or apr:Apre_1700

24. Atp:Damp Phosphotransferase, EC 2.7.4.11, 2.7.4.3
   ATP + H+ + dAMP <=> ADP + dADP  (cytosol)
   Genes: apr:Apre_1553

25. Sulfate Adenylyltransferase, EC 2.7.7.4
   PPi + APS => ATP + Sulfate  (cytosol)
   Genes: gob:Gobs_4662 or hhl:Halha_2370 or mlg:CWB41_06285 or ctyk:CTK_C12920 or hoh:Hoch_6447 or cad:Curi_c25190

26. Adenylylsulfate Kinase, EC 2.7.1.25
   ATP + APS <=> ADP + 3-phosphoadenylylsulfate + H+  (cytosol)
   Genes: gob:Gobs_4662 or hhl:Halha_2370 or mlg:CWB41_06285 or ctyk:CTK_C12920 or hoh:Hoch_6447 or cad:Curi_c25190

27. 3.6.4.9-RXN, EC 3.6.1.15, 3.6.1.3, 3.6.1.5
   H2O + ATP => ADP + Phosphate + H+  (cytosol)
   Genes: aaxa:NCTC10138_00241 or dvl:Dvul_0060 or pmar:B0X71_05715 or apr:Apre_0987 or cbv:U729_1694 or saf:SULAZ_1426

28. 5-carboxyamino-1-(5-phospho-D-ribosyl)imidazole carboxymutase, EC 5.4.99.18
   5'-Phosphoribosyl-4-carboxy-5-aminoimidazole => 5-phosphoribosyl-5-carboxyaminoimidazole + H+  (cytosol)
   Genes: tce:A3L02_01420 or gsa:FOC50_00105

29. ATP:carbamate phosphotransferase, EC 2.7.2.2
   ADP + 2 H+ + Carbamoylphosphate => ATP + CO2 + NH3  (cytosol)
   Genes: faa:HMPREF0389_00535

30. Gtp Diphosphokinase, EC 2.7.6.5
   ATP + GTP <=> AMP + 2 H+ + Guanosine 5'-triphosphate,3'-diphosphate  (cytosol)
   Genes: apr:Apre_0910

31. Guanosine-5'-Triphosphate,3'-Diphosphate Pyrophosphatase, EC 3.6.1.11, 3.6.1.40
   Guanosine 5'-triphosphate,3'-diphosphate + H2O => Guanosine 3',5'-bis(diphosphate) + Phosphate + H+  (cytosol)
   Genes: apr:Apre_0493 or tid:Thein_0147

32. Guanosine-3',5'-bis(diphosphate) 3'-pyrophosphohydrolase, EC 3.1.7.2
   H2O + Guanosine 3',5'-bis(diphosphate) => PPi + GDP  (cytosol)
   Genes: apr:Apre_0910

33. Phosphoribosylaminoimidazole-Succinocarboxamide Synthetase, EC 6.3.2.6
   ATP + L-Aspartate + 5'-Phosphoribosyl-4-carboxy-5-aminoimidazole => SAICAR + ADP + Phosphate + 2 H+  (cytosol)
   Genes: ped:ING2D1G_1558

34. Diphosphate 5-Phospho-Alpha-D-Ribosyltransferase, EC 2.4.2.22, 2.4.2.7, 2.4.2.8
   PRPP + Guanine => PPi + H+ + GMP  (cytosol)
   Genes: apr:Apre_0380 or apr:Apre_1004 or syf:Synpcc7942_2454 or fki:FK004_08565 or apr:Apre_0623

35. Guanylate Kinase, EC 2.7.4.8
   ATP + H+ + GMP <=> ADP + GDP  (cytosol)
   Genes: apr:Apre_0962

36. Adenylokinase, EC 2.7.4.3
   ATP + AMP + H+ <=> 2 ADP  (cytosol)
   Genes: apr:Apre_1553

37. 2'-Deoxyinosine-5'-triphosphate pyrophosphohydrolase, EC 3.6.1.-, 3.6.1.19
   dITP + H2O => dIMP + PPi + 2 H+  (cytosol)
   Genes: hadh:FRZ61_49710 or apr:Apre_0898

38. XTP pyrophosphohydrolase, EC 3.6.1.-, 3.6.1.19, 3.6.1.66
   XTP + H2O => PPi + 2 H+ + XMP  (cytosol)
   Genes: hadh:FRZ61_49710 or apr:Apre_0898

39. Xanthosine 5'-Phosphate Phosphohydrolase, EC 3.1.3.5
   XMP + H2O => Xanthosine + Phosphate  (cytosol)
   Genes: bsm:BSM4216_1279 or mdv:C5Q96_06450 or bih:BIP78_1623

40. Gmp Synthetase, EC 6.3.4.1, 6.3.5.2
   ATP + NH3 + XMP => PPi + AMP + 3 H+ + GMP  (cytosol)
   Genes: apr:Apre_0337

41. GMP synthase, EC 6.3.5.2
   H2O + ATP + L-Glutamine + XMP => PPi + AMP + L-Glutamate + 3 H+ + GMP  (cytosol)
   Genes: apr:Apre_0337

42. IMP dehydrogenase, EC 1.1.1.205
   H2O + NAD + IMP <=> NADH + H+ + XMP  (cytosol)
   Genes: apr:Apre_1106

43. GTP diphosphohydrolase (diphosphate-forming), EC 3.6.1.19, 3.6.1.8
   H2O + GTP => PPi + 2 H+ + GMP  (cytosol)
   Genes: hadh:FRZ61_49710 or apr:Apre_0898

44. Inosine 5'-triphosphate pyrophosphohydrolase, EC 3.6.1.-, 3.6.1.19, 3.6.1.8
   H2O + ITP => PPi + 2 H+ + IMP  (cytosol)
   Genes: hadh:FRZ61_49710 or apr:Apre_0898

45. 2',3'-Cyclic GMP 3'-nucleotidohydrolase, EC 3.1.4.16
   2',3'-Cyclic GMP + H2O <=> Gp + H+  (cytosol)
   Genes: dva:DAD186_00050

46. 3'-nucleotidase (GMP), EC 3.1.3.6
   H2O + Gp => Phosphate + Guanosine  (cytosol)
   Genes: dva:DAD186_00050

47. 2',3'-Cyclic AMP 3'-nucleotidohydrolase, EC 3.1.4.16
   2',3'-Cyclic AMP + H2O <=> 3'-AMP + H+  (cytosol)
   Genes: dva:DAD186_00050

48. 3'-Adenosine monophosphate phosphohydrolase, EC 3.1.3.6
   H2O + 3'-AMP => Phosphate + Adenosine  (cytosol)
   Genes: dva:DAD186_00050

49. Guanine Deaminase, EC 3.5.4.3
   H2O + H+ + Guanine => NH3 + XAN  (cytosol)
   Genes: vpi:BW732_02460

50. Xmp:Pyrophosphate Phosphoribosyltransferase, EC 2.4.2.22, 2.4.2.8
   XAN + PRPP => PPi + H+ + XMP  (cytosol)
   Genes: apr:Apre_0380 or fki:FK004_08565 or apr:Apre_0623

51. 1-(5'-Phosphoribosyl)-5-Amino-4-Imidazolecarboxamide:Pyrophosphate Phosphoribosyltransferase, EC 2.4.2.7
   5-Amino-4-imidazolecarboxyamide + PRPP => AICAR + PPi + H+  (cytosol)
   Genes: apr:Apre_1004 or syf:Synpcc7942_2454

52. 10-Formyltetrahydrofolate:5'-phosphoribosyl-5-amino-4-, EC 2.1.2.3
   10-Formyltetrahydrofolate + AICAR <=> FAICAR + Tetrahydrofolate  (cytosol)
   Genes: gha:NCTC10459_00800

53. Phosphoribosylglycinamide Formyltransferase, EC 2.1.2.2
   10-Formyltetrahydrofolate + GAR <=> H+ + Tetrahydrofolate + N-Formyl-GAR  (cytosol)
   Genes: gsa:FOC50_00075

54. Phosphoribosylformylglycinamidine Synthase, EC 6.3.5.3
   H2O + ATP + L-Glutamine + N-Formyl-GAR => ADP + Phosphate + L-Glutamate + H+ + 5'-Phosphoribosylformylglycinamidine  (cytosol)
   Genes: gsa:FOC50_00095

55. Phosphoribosylformylglycinamidine Cyclo-Ligase, EC 6.3.3.1
   5'-Phosphoribosylformylglycinamidine + ATP <=> AIR + ADP + Phosphate + H+  (cytosol)
   Genes: clt:CM240_2724 or gha:NCTC10459_00798

56. 5-Amino-1-(5-Phospho-D-Ribosyl)Imidazole:Carbon-Dioxide Ligase (Adp-Forming), EC 6.3.4.18
   ATP + H2CO3 + AIR => 5-phosphoribosyl-5-carboxyaminoimidazole + ADP + Phosphate + 2 H+  (cytosol)
   Genes: gmo:NCTC11323_00808

57. IMP 1,2-hydrolase (decyclizing), EC 2.1.2.3, 3.5.4.10
   FAICAR => H2O + IMP  (cytosol)
   Genes: gha:NCTC10459_00800

58. Deoxyguanosine:orthophosphate ribosyltransferase, EC 2.4.2.1, 2.4.2.4
   Guanine + deoxyribose-1-phosphate => Phosphate + Deoxyguanosine  (cytosol)
   Genes: apr:Apre_0971 or ols:Olsu_1422

59. Deoxyinosine:orthophosphate ribosyltransferase, EC 2.4.2.1, 2.4.2.4
   HYXN + deoxyribose-1-phosphate => Deoxyinosine + Phosphate  (cytosol)
   Genes: apr:Apre_0971 or ols:Olsu_1422

60. Adp-Ribose Pyrophosphatase, EC 3.6.1.-, 3.6.1.13, 3.6.1.21
   ADPribose + H2O => AMP + 2 H+ + ribose-5-phosphate  (cytosol)
   Genes: apr:Apre_1026 or bkw:BkAM31D_06240

61. Glutamine Ribosylpyrophosphate 5-Phosphate Amidotransferase, EC 2.4.2.14
   H2O + L-Glutamine + PRPP => PPi + L-Glutamate + H+ + 5-Phosphoribosylamine  (cytosol)
   Genes: pmic:NW74_03400

62. Phosphoribosylglycinamide Synthetase, EC 6.3.4.13
   5-Phosphoribosylamine + ATP + Glycine => GAR + ADP + Phosphate + H+  (cytosol)
   Genes: got:AXE85_04520

63. Hypoxanthine Phosphoribosyltransferase, EC 2.4.2.8
   PRPP + HYXN => PPi + H+ + IMP  (cytosol)
   Genes: fki:FK004_08565 or apr:Apre_0623

Genes: apr:Apre_0779, bof:FQV39_14950, ter:Tery_3412, mtun:MTUNDRAET4_3141, lfs:HFV01_26090, len:LEP3755_10520, lfs:HFV01_24045, aba:Acid345_2395, sulr:B649_05835, spkc:KC8_06955, bsm:BSM4216_1279, mdv:C5Q96_06450, bih:BIP78_1623, clt:CM240_2724, gha:NCTC10459_00798, pho:PH1001, apr:Apre_0677, got:AXE85_04520, gob:Gobs_4662, hhl:Halha_2370, mlg:CWB41_06285, ctyk:CTK_C12920, hoh:Hoch_6447, cad:Curi_c25190, aaxa:NCTC10138_00241, dvl:Dvul_0060, pmar:B0X71_05715, apr:Apre_0987, cbv:U729_1694, saf:SULAZ_1426, tce:A3L02_01420, gsa:FOC50_00105, fsy:FsymDg_3445, hae:halTADL_2264, ccoh:SAMEA4530647_0482, apr:Apre_0493, tid:Thein_0147, faa:HMPREF0389_00535, apr:Apre_0910, ped:ING2D1G_1558, pbq:C3V37_05905, apr:Apre_1696, apr:Apre_1700, apr:Apre_0380, fki:FK004_08565, apr:Apre_0623, apr:Apre_1004, syf:Synpcc7942_2454, apr:Apre_1553, hadh:FRZ61_49710, apr:Apre_0898, gsa:FOC50_00075, dva:DAD186_00050, vpi:BW732_02460, apr:Apre_0337, apr:Apre_0971, ols:Olsu_1422, apr:Apre_1026, bkw:BkAM31D_06240, gha:NCTC10459_00800, apr:Apre_0962, apr:Apre_1106, gsa:FOC50_00095, gmo:NCTC11323_00808, pmic:NW74_03400